output (mishakula-group/BioEMMA_article): oleandomycin activation/inactivation
Organism: an organism or community that the file does not name
3 reactions and 12 genes.

1. ATP phosphohydrolase (protein-secreting) (rxn00062_c0), EC 7.6.2.2
   H2O + ATP → Phosphate + H+ + ADP  (cytosol)
   Genes: BJKHBEAE_02041 or BJKHBEAE_00548 or BJKHBEAE_01285 or BJKHBEAE_01399 or BJKHBEAE_01718 or BJKHBEAE_02882 or BJKHBEAE_03914 or BJKHBEAE_03972 or BJKHBEAE_04343
   KEGG R00086; MetaNetX MNXR96131

2. xenobiotic-transporting ATPase (rxn05641_c0), EC 7.6.2.2
   H2O [cytosol] + ATP [cytosol] + Puromycin [cytosol] → Phosphate [cytosol] + H+ [cytosol] + ADP [cytosol] + Puromycin [extracellular space]
   Genes: BJKHBEAE_00489 or BJKHBEAE_02514 or BJKHBEAE_02515

3. Clavulanate-exporting ATPase (rxn18865_c0), EC 7.6.2.2
   H2O [cytosol] + ATP [cytosol] + Clavulanate [cytosol] → Phosphate [cytosol] + H+ [cytosol] + ADP [cytosol] + Clavulanate [extracellular space]
   Genes: BJKHBEAE_00489 or BJKHBEAE_02514 or BJKHBEAE_02515